Amino sugar and nucleotide sugar metabolism in Pelagibacterium halotolerans (strain JCM 15775 / CGMCC 1.7692 / B2)
Subsystem of Path2Models BMID000000141594, a genome-scale metabolic model of Pelagibacterium halotolerans (strain JCM 15775 / CGMCC 1.7692 / B2). It holds 32 reactions and 58 genes.
The model assigns no subsystems; reactions are grouped by the KEGG pathway of their KEGG reaction, so a group may be only a fragment of its pathway. Arrows are two-way because the pipeline did not curate directions.

reaction | equation | compartment | EC | gene rule | PMID
MNXR5459_i: UDP-glucuronate 4-epimerase | UDP-alpha-D-galacturonate <=> UDP-alpha-D-glucuronate(3-) | intracellular | 5.1.3.6 | KKY_3138 | -
MNXR24865_i: UDP-glucose:NAD+ 6-oxidoreductase | H2O + UDP-D-glucose(2-) + 2 NAD(+) <=> 3 H(+) + 2 NADH(2-) + UDP-alpha-D-glucuronate(3-) | intracellular | 1.1.1.22 | KKY_3139 or MetaCyc_GJXT_3132_MONOMER | -
MNXR56251_i: UDP-N-acetylmuramate:NADP+ oxidoreductase | H(+) + NADH(2-) + UDP-N-acetyl-3-O-(1-carboxylatovinyl)-alpha-D-glucosamine <=> UDP-N-acetyl-alpha-D-muramate + NAD(+) | intracellular | 1.1.1.158 | KKY_1998 | -
MNXR55988_i: UDP-N-acetylmuramate:NADP+ oxidoreductase | H(+) + UDP-N-acetyl-3-O-(1-carboxylatovinyl)-alpha-D-glucosamine + NADPH <=> NADP(+) + UDP-N-acetyl-alpha-D-muramate | intracellular | 1.1.1.158 | KKY_1998 or MetaCyc_GJXT_1993_MONOMER | -
MNXR376_i: D-Mannitol:NAD+ 2-oxidoreductase | H(+) + N-acetyl-D-glucosamine 6-phosphate + ADP <=> N-acetyl-D-glucosamine + ATP | intracellular | 2.7.1.59 | KKY_266 | -
MNXR5635_i: chitobiose N-acetylglucosaminohydrolase | N,N'-diacetylchitobiose + H2O <=> 2 N-acetyl-D-glucosamine | intracellular | 3.2.1.52 | KKY_1246 or KKY_1909 or KKY_2292 or MetaCyc_GJXT_1242_MONOMER or MetaCyc_GJXT_1904_MONOMER or MetaCyc_GJXT_2287_MONOMER | -
MNXR542_i: N-Acetyl-D-glucosamine-6-phosphate amidohydrolase | H2O + N-acetyl-D-glucosamine 6-phosphate <=> acetate + 2-ammonio-2-deoxy-D-glucopyranose 6-phosphate(1-) | intracellular | 3.5.1.25 | KKY_3917 or MetaCyc_GJXT_3909_MONOMER | -
MNXR37162_i: L-glutamine:D-fructose-6-phosphate isomerase (deaminating) | L-glutamine zwitterion + beta-D-fructofuranose 6-phosphate(2-) <=> 2-ammonio-2-deoxy-D-glucopyranose 6-phosphate(1-) + L-glutamate | intracellular | 2.6.1.16 | KKY_1432 or KKY_3916 or MetaCyc_GJXT_820_MONOMER or MetaCyc_GJXT_1427_MONOMER or MetaCyc_GJXT_2561_MONOMER | -
MNXR4183_i: D-Glucosamine 1-phosphate 1,6-phosphomutase | alpha-D-glucosamine 1-phosphate(1-) <=> 2-ammonio-2-deoxy-D-glucopyranose 6-phosphate(1-) | intracellular | 5.4.2.10, 5.4.2.2 | KKY_2443 or MetaCyc_GJXT_2438_MONOMER | -
MNXR37125_i: D-glucosamine-6-phosphate aminohydrolase (ketol isomerizing) | H2O + 2-ammonio-2-deoxy-D-glucopyranose 6-phosphate(1-) <=> NH4(+) + beta-D-fructofuranose 6-phosphate(2-) | intracellular | 3.5.99.6 | KKY_1432 or KKY_3916 or MetaCyc_GJXT_3908_MONOMER | -
MNXR35757_i: alpha-D-Glucose 6-phosphate ketol-isomerase | beta-D-fructofuranose 6-phosphate(2-) <=> alpha-D-glucose 6-phosphate(2-) | intracellular | 5.3.1.9 | KKY_1442 or MetaCyc_GJXT_1437_MONOMER | -
MNXR34277_i: alpha-D-Glucose 1-phosphate 1,6-phosphomutase | alpha-D-glucose 6-phosphate(2-) <=> alpha-D-glucose 1-phosphate(2-) | intracellular | 5.4.2.10, 5.4.2.2, 5.4.2.5, 5.4.2.6, 5.4.2.8 | KKY_2044 or MetaCyc_GJXT_2039_MONOMER | -
MNXR37123_i: UTP:alpha-D-glucose-1-phosphate uridylyltransferase | H(+) + diphosphate(3-) + UDP-D-glucose(2-) <=> H(+) + UTP (3-) + alpha-D-glucose 1-phosphate(2-) | intracellular | 2.7.7.9 | KKY_2717 or MetaCyc_GJXT_2712_MONOMER | -
MNXR33815_i: ATP:alpha-D-glucose-1-phosphate adenylyltransferase | H(+) + ATP + alpha-D-glucose 1-phosphate(2-) <=> diphosphate(3-) + ADP-D-glucose | intracellular | 2.7.7.27 | KKY_2046 or MetaCyc_GJXT_2041_MONOMER | -
MNXR3412_i: GTP:alpha-D-mannose-1-phosphate guanylyltransferase | H(+) + GTP + alpha-D-mannose 1-phosphate(2-) <=> diphosphate(3-) + GDP-alpha-D-mannose | intracellular | 2.7.7.13 | KKY_3129 or MetaCyc_GJXT_3122_MONOMER | -
MNXR55693_i: GDP:D-mannose-1-phosphate guanylyltransferase | H(+) + GDP-alpha-D-mannose + phosphate <=> H(+) + GDP(2-) + alpha-D-mannose 1-phosphate(2-) | intracellular | 2.7.7.22 | KKY_3129 or MetaCyc_GJXT_3122_MONOMER | -
MNXR4351_i: D-mannose 6-phosphate 1,6-phosphomutase | alpha-D-mannose 1-phosphate(2-) <=> D-mannopyranose 6-phosphate(2-) | intracellular | 5.4.2.8 | KKY_3130 or MetaCyc_GJXT_3123_MONOMER | -
MNXR15097_i: Protein-N(pai)-phosphohistidine:sugar N(pai)-phosphotransferase | 2 H(+) + D-mannopyranose 6-phosphate(2-) + Protein histidine <=> D-mannopyranose + Protein N(pi)-phospho-L-histidine | intracellular | 2.7.1.69 | KKY_3509 | -
MNXR2949_i: ATP:D-mannose 6-phosphotransferase | H(+) + D-mannopyranose 6-phosphate(2-) + ADP <=> D-mannopyranose + ATP | intracellular | 2.7.1.1, 2.7.1.7 | KKY_3509 | -
MNXR35641_i: D-mannose-6-phosphate aldose-ketose-isomerase | beta-D-fructofuranose 6-phosphate(2-) <=> D-mannopyranose 6-phosphate(2-) | intracellular | 5.3.1.8 | MetaCyc_GJXT_3122_MONOMER | -
MNXR5200_i: UTP:N-acetyl-alpha-D-glucosamine-1-phosphate uridylyltransferase | H(+) + diphosphate(3-) + UDP-N-acetyl-alpha-D-glucosamine(2-) <=> H(+) + UTP (3-) + N-acetyl-alpha-D-glucosamine 1-phosphate(2-) | intracellular | 2.7.7.23 | KKY_1433 or MetaCyc_GJXT_1428_MONOMER | -
MNXR2417_i: Acetyl-CoA:D-glucosamine-1-phosphate N-acetyltransferase | H(+) + CoA + N-acetyl-alpha-D-glucosamine 1-phosphate(2-) <=> acetyl-CoA(4-) + alpha-D-glucosamine 1-phosphate(1-) | intracellular | 2.3.1.157 | KKY_1433 or MetaCyc_GJXT_1428_MONOMER | -
MNXR375_i: acetyl-CoA:D-glucosamine-6-phosphate N-acetyltransferase | H(+) + CoA + N-acetyl-D-glucosamine 6-phosphate <=> acetyl-CoA(4-) + 2-ammonio-2-deoxy-D-glucopyranose 6-phosphate(1-) | intracellular | 2.3.1.4 | KKY_3917 | -
MNXR56013_i: UDP-glucose:alpha-D-galactose-1-phosphate uridylyltransferase | alpha-D-galactose 1-phosphate(2-) + UDP-D-glucose(2-) <=> alpha-D-glucose 1-phosphate(2-) + UDP-alpha-D-galactose | intracellular | 2.7.7.12 | - | -
MNXR55998_i: UDP-glucose 4-epimerase | UDP-D-glucose(2-) <=> UDP-alpha-D-galactose | intracellular | 5.1.3.2 | KKY_2716 or MetaCyc_GJXT_535_MONOMER or MetaCyc_GJXT_1223_MONOMER or MetaCyc_GJXT_2711_MONOMER or MetaCyc_GJXT_3016_MONOMER or MetaCyc_GJXT_3038_MONOMER or MetaCyc_GJXT_3113_MONOMER or MetaCyc_GJXT_3792_MONOMER | -
MNXR35952_i: ATP:D-fructose 6-phosphotransferase | H(+) + ADP + beta-D-fructofuranose 6-phosphate(2-) <=> beta-D-fructofuranose + ATP | intracellular | 2.7.1.1, 2.7.1.4 | KKY_2738 or MetaCyc_GJXT_2733_MONOMER or MetaCyc_GJXT_3347_MONOMER | -
MNXR56706_i: UDP-6-sulfo-6-deoxyglucose sulfohydrolase | H2O + UDP-alpha-D-6-sulfoquinovose <=> UDP-D-glucose(2-) + HSO(3)(-) | intracellular | 3.13.1.1 | KKY_937 | -
MNXR55980_i: Phosphoenolpyruvate:UDP-N-acetyl-D-glucosamine 1-carboxyvinyl-transferase | UDP-N-acetyl-alpha-D-glucosamine(2-) + phosphoenolpyruvate <=> UDP-N-acetyl-3-O-(1-carboxylatovinyl)-alpha-D-glucosamine + phosphate | intracellular | 2.5.1.7 | KKY_399 or MetaCyc_GJXT_398_MONOMER | -
MNXR55038_i: N-Acetyl-D-glucosamine 6-phosphate 2-epimerase | N-acetyl-D-glucosamine 6-phosphate <=> N-acetyl-D-mannosamine-6-phosphate | intracellular | 5.1.3.9 | KKY_3081 or MetaCyc_GJXT_3076_MONOMER or MetaCyc_GJXT_3077_MONOMER | -
MNXR55039_i: ATP:N-acyl-D-mannosamine 6-phosphotransferase | H(+) + N-acetyl-D-mannosamine-6-phosphate + ADP <=> ATP + N-acetyl-alpha-D-mannosamine | intracellular | 2.7.1.59, 2.7.1.60 | KKY_3081 or MetaCyc_GJXT_3076_MONOMER | -
MNXR393_i: N-acetylmuramate 6-phosphate hydro-lyase (N-acetyl-D-glucosamine 6-phosphate forming) | (R)-lactate + N-acetyl-D-glucosamine 6-phosphate <=> N-acetyl-beta-muramate 6-phosphate + H2O | intracellular | 4.2.1.126 | KKY_3914 or MetaCyc_GJXT_3906_MONOMER | -
MNXR14817_i: D-xylose xylohydrolase | H2O + 1,4-beta-D-Xylan <=> D-xylose + 1,4-beta-D-Xylan | intracellular | 3.2.1.37 | KKY_3386 or KKY_p2 | -

Genes: KKY_1442, MetaCyc_GJXT_1437_MONOMER, KKY_2044, MetaCyc_GJXT_2039_MONOMER, KKY_2717, MetaCyc_GJXT_2712_MONOMER, KKY_3139, MetaCyc_GJXT_3132_MONOMER, KKY_3509, KKY_2738, MetaCyc_GJXT_2733_MONOMER, MetaCyc_GJXT_3347_MONOMER, KKY_3130, MetaCyc_GJXT_3123_MONOMER, KKY_3129, MetaCyc_GJXT_3122_MONOMER, KKY_2716, MetaCyc_GJXT_535_MONOMER, MetaCyc_GJXT_1223_MONOMER, MetaCyc_GJXT_2711_MONOMER, MetaCyc_GJXT_3016_MONOMER, MetaCyc_GJXT_3038_MONOMER, MetaCyc_GJXT_3113_MONOMER, MetaCyc_GJXT_3792_MONOMER, KKY_1432, KKY_3916, MetaCyc_GJXT_820_MONOMER, MetaCyc_GJXT_1427_MONOMER, MetaCyc_GJXT_2561_MONOMER, KKY_3386, KKY_p2, KKY_3138, KKY_2046, MetaCyc_GJXT_2041_MONOMER, KKY_266, KKY_1433, MetaCyc_GJXT_1428_MONOMER, KKY_3081, MetaCyc_GJXT_3076_MONOMER, KKY_3917, MetaCyc_GJXT_3909_MONOMER, KKY_2443, MetaCyc_GJXT_2438_MONOMER, KKY_937, KKY_399, MetaCyc_GJXT_398_MONOMER, KKY_1998, MetaCyc_GJXT_1993_MONOMER, MetaCyc_GJXT_3077_MONOMER, KKY_3914, MetaCyc_GJXT_3906_MONOMER, KKY_1246, KKY_1909, KKY_2292, MetaCyc_GJXT_1242_MONOMER, MetaCyc_GJXT_1904_MONOMER, MetaCyc_GJXT_2287_MONOMER, MetaCyc_GJXT_3908_MONOMER